Organism: Bos taurus
Category: Metabolic
Propagated by homology from PW027739

## Description
A triglyceride (TG, triacylglycerol, TAG, or triacylglyceride) is an ester derived from glycerol and three fatty acids. Triglycerides are the main constituents of body fat in humans and other animals, as well as vegetable fat. They are also present in the blood to enable the bidirectional transference of adipose fat and blood glucose from the liver, and are a major component of human skin oils. (Wikipedia) De novo biosynthesis of triglycerides is also known as the phosphatidic acid pathway, and it is mainly associated with the liver and adipose tissue. All membrane-localized enzymes are coloured dark green in the image. First, dihydroxyacetone phosphate (or glycerone phosphate) from glycolysis is used by the cytosolic enzyme glycerol-3-phosphate dehydrogenase [NAD(+)] to synthesize sn-glycerol 3-phosphate. Second, the mitochondrial outer membrane enzyme glycerol-3-phosphate acyltransferase esterifies an acyl-group to the sn-1 position of sn-glycerol 3-phosphate to form 1-acyl-sn-glycerol 3-phosphate (lysophosphatidic acid or LPA). The next three steps are localized to the endoplasmic reticulum membrane. The enzyme 1-acyl-sn-glycerol-3-phosphate acyltransferase converts LPA into phosphatidic acid (1,2-diacyl-sn-glycerol 3-phosphate) by esterifying an acyl-group to the sn-2 position of the glycerol backbone. Next, magnesium-dependent phosphatidate phosphatase catalyzes the conversion of phosphatidic acid into diacylglycerol. Last, the enzyme diacylglycerol O-acyltransferase synthesizes triacylglycerol from diacylglycerol and a fatty acyl-CoA.

## Reactions among these elements
1. Dihydroxyacetone phosphate + NADH => Glycerol 3-phosphate + NAD; catalyst: Glycerol-3-phosphate dehydrogenase [NAD(+)], cytoplasmic (GPD1)
2. Decanoyl-CoA + Glycerol 3-phosphate => Coenzyme A + LysoPA(10:0/0:0); catalyst: Glycerol-3-phosphate acyltransferase (GNPAT), glycerol-3-phosphate acyltransferase
3. LysoPA(10:0/0:0) + Heptadecanoyl-CoA => Coenzyme A + PA(10:0/17:0); catalyst: 1-Acyl-sn-glycerol-3-phosphate acyltransferase (AGPAT1)
4. PA(10:0/17:0) + Water => DG(10:0/17:0/0:0) + Phosphate; catalyst: Phosphatidate phosphatase
5. DG(10:0/17:0/0:0) + Pentadecanoyl-CoA => TG(10:0/17:0/15:0) + Coenzyme A; catalyst: Diacylglycerol O-acyltransferase

## Proteins
Glycerol-3-phosphate dehydrogenase [NAD(+)], cytoplasmic (GPD1, Q5EA88)

## Metabolites
Coenzyme A; Decanoyl-CoA; DG(10:0/17:0/0:0); Dihydroxyacetone phosphate; Glycerol 3-phosphate; Heptadecanoyl-CoA; Hydrogen Ion; LysoPA(10:0/0:0); NAD; NADH; PA(10:0/17:0); Pentadecanoyl-CoA; Phosphate; TG(10:0/17:0/15:0); Water

Pathway: De Novo Triacylglycerol Biosynthesis TG(10:0/17:0/15:0) (PW160348)